flavin biosynthesis I (bacteria and plants) in an organism or community that the file does not name
Subsystem of 1_base (AuReMe/MeneVal), a genome-scale metabolic model of an organism or community that the file does not name. It holds 8 reactions and 6 genes.

1. 3,4-dihydroxy-2-butanone 4-phosphate synthase (DIOHBUTANONEPSYN-RXN)
   D-ribulose 5-phosphate => H+ + formate + 1-deoxy-L-glycero-tetrulose 4-phosphate  (cytosol)
   Genes: c3795

2. 6,7-dimethyl-8-ribityllumazine synthase (LUMAZINESYN-RXN)
   5-amino-6-(D-ribitylamino)uracil + 1-deoxy-L-glycero-tetrulose 4-phosphate => H+ + 6,7-dimethyl-8-(1-D-ribityl)lumazine + phosphate + 2 H2O  (cytosol)
   Genes: c0525

3. Riboflavin synthase alpha chain (RIBOFLAVIN-SYN-RXN)
   H+ + 2 6,7-dimethyl-8-(1-D-ribityl)lumazine => 5-amino-6-(D-ribitylamino)uracil + riboflavin  (cytosol)
   Genes: (c0525) or (c2056)

4. ATP:riboflavin 5'-phosphotransferase (RIBOFLAVINKIN-RXN)
   riboflavin + ATP => FMN + ADP + H+  (cytosol)
   Genes: c0029

5. ATP:FMN adenylyltransferase (FADSYN-RXN)
   FMN + H+ + ATP <=> FAD + diphosphate  (cytosol)
   Genes: c0029

6. GTP cyclohydrolase II (GTP-CYCLOHYDRO-II-RXN)
   3 H2O + GTP => 2 H+ + diphosphate + 2,5-diamino-6-(5-phospho-D-ribosylamino)pyrimidin-4(3H)-one + formate  (cytosol)
   Genes: (c3795) or (c1746)

7. 2,5-Diamino-6-hydroxy-4-(5-phosphoribosylamino)-pyrimidine (RIBOFLAVINSYNDEAM-RXN)
   H+ + H2O + 2,5-diamino-6-(5-phospho-D-ribosylamino)pyrimidin-4(3H)-one => 5-amino-6-(5-phospho-D-ribosylamino)uracil + ammonium  (cytosol)
   Genes: c0524

8. 5-amino-6-(5-phosphoribitylamino)uracil:NADP+ 1'-oxidoreductase (RIBOFLAVINSYNREDUC-RXN)
   5-amino-6-(5-phospho-D-ribosylamino)uracil + NADPH + H+ => 5-amino-6-(5-phospho-D-ribitylamino)uracil + NADP+  (cytosol)
   Genes: c0524

Genes: c3795, c0029, c1746, c0525, c2056, c0524